Biosynthesis of secondary metabolites - Acinetobacter sp. 2019-01-05 (part 2 of 2)
KEGG pathway aczq01110
Organism: Acinetobacter sp. 2019-01-05 (Prokaryotes > Bacteria > other Gammaproteobacteria > Acinetobacter)
Derived from the reference map by orthology, which does not show that the pathway is active here.
Only part of this genome's gene assignments is listed here.

[Further reactions]
  L-Methionine <=> S-Adenosyl-L-methionine. Orthophosphate + Diphosphate + S-Adenosyl-L-methionine <=> ATP + L-Methionine + H2O (R00177, EC 2.5.1.6). Catalysed by S-adenosylmethionine synthetase: metK (SC192_08240).
  N-[(2S)-2-Amino-2-carboxyethyl]-L-glutamate <=> L-2,3-Diaminopropanoate. N-[(2S)-2-Amino-2-carboxyethyl]-L-glutamate + NAD+ + H2O <=> 2-Oxoglutarate + L-2,3-Diaminopropanoate + NADH + H+ (R11655, EC 1.5.1.51). Catalysed by N-[(2S)-2-amino-2-carboxyethyl]-L-glutamate dehydrogenase: sbnB (SC192_11435).
  Acetyl-CoA + Oxaloacetate <=> Citrate. Citrate + CoA <=> Acetyl-CoA + H2O + Oxaloacetate (R00351, EC 2.3.3.1, 2.3.3.5). Catalysed by citrate synthase: gltA (SC192_03835); 2-methylcitrate synthase: prpC (SC192_18005).
  3-Methyl-2-oxobutanoic acid <=> 2-Dehydropantoate. 5,10-Methylenetetrahydrofolate + 3-Methyl-2-oxobutanoic acid + H2O <=> Tetrahydrofolate + 2-Dehydropantoate (R01226, EC 2.1.2.11). Catalysed by 3-methyl-2-oxobutanoate hydroxymethyltransferase: panB (SC192_15440).
  (R)-Pantoate + beta-Alanine <=> Pantothenate. ATP + (R)-Pantoate + beta-Alanine <=> AMP + Diphosphate + Pantothenate (R02473, EC 6.3.2.1). Catalysed by pantoate--beta-alanine ligase: panC (SC192_15435).
  dTDP-glucose <=> dTDP-4-oxo-6-deoxy-D-glucose. dTDP-glucose <=> dTDP-4-oxo-6-deoxy-D-glucose + H2O (R06513, EC 4.2.1.46). Catalysed by dTDP-glucose 4,6-dehydratase: rfbB (SC192_18125).
  L-Arogenate <=> L-Phenylalanine. L-Arogenate <=> L-Phenylalanine + H2O + CO2 (R00691, EC 4.2.1.51). Catalysed by chorismate mutase / prephenate dehydratase: pheA.
  L-Glutamate + L-Cysteine => gamma-L-Glutamyl-L-cysteine. ATP + L-Glutamate + L-Cysteine <=> ADP + Orthophosphate + gamma-L-Glutamyl-L-cysteine (R00894, EC 6.3.2.2). Catalysed by glutamate---cysteine ligase: gshA (SC192_00590).
  trans,trans-Farnesyl diphosphate <=> di-trans,poly-cis-Undecaprenyl diphosphate. trans,trans-Farnesyl diphosphate + 8 Isopentenyl diphosphate <=> di-trans,poly-cis-Undecaprenyl diphosphate + 8 Diphosphate (R06447, EC 2.5.1.31). Catalysed by undecaprenyl diphosphate synthase: uppS (SC192_10960).
  trans,trans-Farnesyl diphosphate <=> all-trans-Octaprenyl diphosphate. trans,trans-Farnesyl diphosphate + 5 Isopentenyl diphosphate <=> all-trans-Octaprenyl diphosphate + 5 Diphosphate (R09248, EC 2.5.1.90). Catalysed by octaprenyl-diphosphate synthase: sdsA (SC192_03730).
  Acetyl-CoA <=> Malonyl-CoA. ATP + Acetyl-CoA + HCO3- <=> ADP + Orthophosphate + Malonyl-CoA (R00742, EC 6.4.1.2). Catalysed by acetyl-CoA carboxylase, biotin carboxylase subunit: accC (SC192_11160); acetyl-CoA carboxylase carboxyl transferase subunit beta: accD (SC192_03035); acetyl-CoA carboxylase biotin carboxyl carrier protein: accB (SC192_11155).
  Acetaldehyde <=> Acetate. Acetaldehyde + NAD+ + H2O <=> Acetate + NADH + H+ (R00710, EC 1.2.1.3). Catalysed by aldehyde dehydrogenase (NAD+): SC192_13070.
  Propanoyl-CoA + Acetyl-CoA <=> 2-Methylacetoacetyl-CoA. Propanoyl-CoA + Acetyl-CoA <=> CoA + 2-Methylacetoacetyl-CoA (R00927, EC 2.3.1.16). Catalysed by acetyl-CoA acyltransferase: fadA.
  Acetaldehyde <=> Acetate. Acetaldehyde + NADP+ + H2O <=> Acetate + NADPH + H+ (R00711, EC 1.2.1.-). Catalysed by aldehyde dehydrogenase: SC192_11605.
  Pyruvate <=> Acetyl-CoA. Pyruvate + CoA + NAD+ <=> Acetyl-CoA + CO2 + NADH + H+ (R00209, EC 1.2.1.104). Catalysed by pyruvate dehydrogenase E1 component: aceE (SC192_00790).
  Feruloyl-CoA <=> 4-Hydroxy-3-methoxyphenyl-beta-hydroxypropanoyl-CoA. Feruloyl-CoA + H2O <=> 4-Hydroxy-3-methoxyphenyl-beta-hydroxypropanoyl-CoA (R05772, EC 4.1.2.61). Catalysed by feruloyl-CoA hydratase/lyase: SC192_12875.
  4-Hydroxy-3-methoxyphenyl-beta-hydroxypropanoyl-CoA <=> 4-Hydroxy-3-methoxy-benzaldehyde. 4-Hydroxy-3-methoxyphenyl-beta-hydroxypropanoyl-CoA <=> 4-Hydroxy-3-methoxy-benzaldehyde + Acetyl-CoA (R05773, EC 4.1.2.61). Catalysed by feruloyl-CoA hydratase/lyase: SC192_12875.
  Sinapyl alcohol <=> Syringyl lignin (R03919, EC 1.11.1.21). Catalysed by catalase-peroxidase: katG (SC192_16355).
  Dopamine <=> 3,4-Dihydroxyphenylacetaldehyde. Dopamine + H2O + Oxygen <=> 3,4-Dihydroxyphenylacetaldehyde + Ammonia + Hydrogen peroxide (R04300, EC 1.4.3.21). Catalysed by primary-amine oxidase: tynA (SC192_10330).
  L-Tyrosine <=> 3-(4-Hydroxyphenyl)pyruvate. L-Tyrosine + 2-Oxoglutarate <=> 3-(4-Hydroxyphenyl)pyruvate + L-Glutamate (R00734, EC 2.6.1.9). Catalysed by histidinol-phosphate aminotransferase: hisC.
  Coniferyl alcohol <=> Guaiacyl lignin (R02596, EC 1.11.1.21). Catalysed by catalase-peroxidase: katG.
  4-Coumaryl alcohol <=> p-Hydroxyphenyl lignin (R04007, EC 1.11.1.21). Catalysed by catalase-peroxidase: katG.
  Dimethylallyl diphosphate <=> tRNA containing 6-isopentenyladenosine. Dimethylallyl diphosphate + tRNA adenine <=> Diphosphate + tRNA containing 6-isopentenyladenosine (R01122, EC 2.5.1.75). Catalysed by tRNA dimethylallyltransferase: miaA (SC192_11650).
  2-Oxoglutarate <=> Succinyl-CoA. 2-Oxoglutarate + CoA + NAD+ <=> Succinyl-CoA + CO2 + NADH + H+ (R08549, EC 1.2.1.105). Catalysed by 2-oxoglutarate dehydrogenase E2 component (dihydrolipoamide succinyltransferase): odhB (SC192_03875).
  L-Glutamate <=> 2-Oxoglutarate. 2 L-Glutamate + NADP+ <=> L-Glutamine + 2-Oxoglutarate + NADPH + H+ (R00114, EC 1.4.1.13). Catalysed by glutamate synthase (NADPH) large chain: gltB (SC192_01550).
  L-Glutamate <=> L-Glutamyl 5-phosphate. ATP + L-Glutamate <=> ADP + L-Glutamyl 5-phosphate (R00239, EC 2.7.2.11). Catalysed by glutamate 5-kinase: proB (SC192_05015).
  L-Glutamate <=> N-Acetyl-L-glutamate. Acetyl-CoA + L-Glutamate <=> CoA + N-Acetyl-L-glutamate (R00259, EC 2.3.1.1). Catalysed by amino-acid N-acetyltransferase: argA (SC192_18240).
  N-Acetyl-L-glutamate <=> N-Acetyl-L-glutamate 5-phosphate. ATP + N-Acetyl-L-glutamate <=> ADP + N-Acetyl-L-glutamate 5-phosphate (R02649, EC 2.7.2.8). Catalysed by acetylglutamate kinase: argB (SC192_14110).
  Uroporphyrinogen I <=> Coproporphyrinogen I. Uroporphyrinogen I <=> Coproporphyrinogen I + 4 CO2 (R04972, EC 4.1.1.37). Catalysed by uroporphyrinogen decarboxylase: hemE.
  Heme <=> Heme O. Heme + H2O + trans,trans-Farnesyl diphosphate <=> Heme O + Diphosphate (R07411, EC 2.5.1.141). Catalysed by heme o synthase: cyoE (SC192_11930).
  3-Phospho-D-glycerate <=> 3-Phospho-D-glyceroyl phosphate. ATP + 3-Phospho-D-glycerate <=> ADP + 3-Phospho-D-glyceroyl phosphate (R01512, EC 2.7.2.3). Catalysed by phosphoglycerate kinase: SC192_08365.
  L-Serine <=> O-Phospho-L-serine. O-Phospho-L-serine + H2O <=> L-Serine + Orthophosphate (R00582, EC 3.1.3.3). Catalysed by phosphoserine phosphatase: serB (SC192_00505); phosphoserine / homoserine phosphotransferase: thrH.
  O-Phospho-L-serine <=> 3-Phosphonooxypyruvate. O-Phospho-L-serine + 2-Oxoglutarate <=> 3-Phosphonooxypyruvate + L-Glutamate (R04173, EC 2.6.1.52). Catalysed by phosphoserine aminotransferase: serC (SC192_04565).
  L-Homocysteine <=> L-Methionine. 5-Methyltetrahydrofolate + L-Homocysteine <=> Tetrahydrofolate + L-Methionine (R00946, EC 2.1.1.13). Catalysed by 5-methyltetrahydrofolate--homocysteine methyltransferase: metH (SC192_13610).
  2-(2'-Methylthio)ethylmalic acid <=> 3-(2'-Methylthio)ethylmalic acid (R08620, EC 4.2.1.170). Catalysed by 3-isopropylmalate/(R)-2-methylmalate dehydratase large subunit: leuC.
  D-Glycerate <=> 2-Phospho-D-glycerate. D-Glycerate + ATP <=> 2-Phospho-D-glycerate + ADP (R08572, EC 2.7.1.165). Catalysed by glycerate 2-kinase: SC192_04420.
  2-Phospho-D-glycerate <=> Phosphoenolpyruvate. 2-Phospho-D-glycerate <=> Phosphoenolpyruvate + H2O (R00658, EC 4.2.1.11). Catalysed by enolase 1/2/3: eno (SC192_10535).
  2-Phospho-D-glycerate <=> 3-Phospho-D-glycerate (R01518, EC 5.4.2.12). Catalysed by 2,3-bisphosphoglycerate-independent phosphoglycerate mutase: gpmI (SC192_17280).
  Ammonia <=> L-Glutamine. L-Glutamine + H2O <=> L-Glutamate + Ammonia (R00256, EC 6.3.5.5). Catalysed by carbamoyl-phosphate synthase large subunit: carB; carbamoyl-phosphate synthase small subunit: carA.
  L-Proline <=> (S)-1-Pyrroline-5-carboxylate. L-Proline + Quinone <=> (S)-1-Pyrroline-5-carboxylate + Hydroquinone (R01253, EC 1.5.5.2). Catalysed by RHH-type transcriptional regulator, proline utilization regulon repressor / proline dehydrogenase / delta 1-pyrroline-5-carboxylate dehydrogenase: putA (SC192_08285).
  ATP + Glycerol <=> ADP + sn-Glycerol 3-phosphate (R00847, EC 2.7.1.30). Catalysed by glycerol kinase: glpK (SC192_04055).
  Links D-Glyceraldehyde and D-Glycerate. D-Glyceraldehyde + NAD+ + H2O <=> D-Glycerate + NADH + H+ (R01752, EC 1.2.1.3). Catalysed by aldehyde dehydrogenase (NAD+): SC192_13070.
  Phosphatidylserine <=> Phosphatidylethanolamine. Phosphatidylserine <=> Phosphatidylethanolamine + CO2 (R02055, EC 4.1.1.65). Catalysed by phosphatidylserine decarboxylase: asd (SC192_00535).
  Phosphatidylcholine <=> 1,2-Diacyl-sn-glycerol. Phosphatidylcholine + H2O <=> 1,2-Diacyl-sn-glycerol + Choline phosphate (R01312, EC 3.1.4.3). Catalysed by phospholipase C: SC192_18180.
  Phosphatidylethanolamine <=> 1,2-Diacyl-sn-glycerol. Phosphatidylethanolamine + H2O <=> 1,2-Diacyl-sn-glycerol + Ethanolamine phosphate (R02052, EC 3.1.4.3). Catalysed by phospholipase C: SC192_18180.
  ADP <=> ATP. ATP + NDP <=> ADP + Nucleoside triphosphate (R00331, EC 2.7.4.6). Catalysed by nucleoside-diphosphate kinase: ndk (SC192_15885).
  N-Acetyl-L-glutamate 5-semialdehyde <=> N-Acetyl-L-glutamate 5-phosphate. N-Acetyl-L-glutamate 5-semialdehyde + Orthophosphate + NADP+ <=> N-Acetyl-L-glutamate 5-phosphate + NADPH + H+ (R03443, EC 1.2.1.38). Catalysed by N-acetyl-gamma-glutamyl-phosphate reductase: argC (SC192_10615).
  N-Methylputrescine <=> 1-Methylpyrrolinium. N-Methylputrescine + Oxygen + H+ <=> 1-Methylpyrrolinium + Hydrogen peroxide + Ammonia (R04027, EC 1.4.3.21). Catalysed by primary-amine oxidase: tynA.
  sn-Glycerol 3-phosphate <=> Glycerone phosphate. sn-Glycerol 3-phosphate + FAD <=> Glycerone phosphate + FADH2 (R00848, EC 1.1.5.3). Catalysed by glycerol-3-phosphate dehydrogenase: glpD (SC192_04060).
  sn-Glycerol 3-phosphate <=> 1-Acyl-sn-glycerol 3-phosphate. sn-Glycerol 3-phosphate + Acyl-CoA <=> 1-Acyl-sn-glycerol 3-phosphate + CoA (R00851, EC 2.3.1.15). Catalysed by glycerol-3-phosphate O-acyltransferase: plsB (SC192_02040).
  2-Polyprenyl-6-methoxyphenol <=> 2-Polyprenyl-6-methoxy-1,4-benzoquinone. 2-Polyprenyl-6-methoxyphenol + Oxygen <=> 2-Polyprenyl-6-methoxy-1,4-benzoquinone + H2O (R08773, EC 1.14.13.-). Catalysed by 2-octaprenyl-6-methoxyphenol hydroxylase: ubiH.
  D-Fructose 1,6-bisphosphate <=> Glycerone phosphate + D-Glyceraldehyde 3-phosphate (R01068, EC 4.1.2.13). Catalysed by fructose-bisphosphate aldolase, class II: fba (SC192_08375).
  D-Glyceraldehyde 3-phosphate <=> Glycerone phosphate (R01015, EC 5.3.1.1). Catalysed by triosephosphate isomerase (TIM): tpiA (SC192_16770).
  D-Glyceraldehyde 3-phosphate + D-Fructose 6-phosphate <=> D-Erythrose 4-phosphate + D-Xylulose 5-phosphate. D-Fructose 6-phosphate + D-Glyceraldehyde 3-phosphate <=> D-Erythrose 4-phosphate + D-Xylulose 5-phosphate (R01067, EC 2.2.1.1). Catalysed by transketolase: tkt (SC192_08245).
  D-Glyceraldehyde 3-phosphate + Sedoheptulose 7-phosphate <=> D-Xylulose 5-phosphate + D-Ribose 5-phosphate. Sedoheptulose 7-phosphate + D-Glyceraldehyde 3-phosphate <=> D-Ribose 5-phosphate + D-Xylulose 5-phosphate (R01641, EC 2.2.1.1). Catalysed by transketolase: tkt.
  D-Ribose 5-phosphate <=> D-Ribulose 5-phosphate (R01056, EC 5.3.1.6). Catalysed by ribose 5-phosphate isomerase A: rpiA (SC192_10630).
  D-Glyceraldehyde 3-phosphate + Sedoheptulose 7-phosphate <=> D-Erythrose 4-phosphate + D-Fructose 6-phosphate. Sedoheptulose 7-phosphate + D-Glyceraldehyde 3-phosphate <=> D-Erythrose 4-phosphate + D-Fructose 6-phosphate (R08575, EC 2.2.1.2). Catalysed by transaldolase: tal (SC192_11325).
  2-Oxoadipate <=> Glutaryl-CoA. 2-Oxoadipate + CoA + NAD+ <=> Glutaryl-CoA + CO2 + NADH + H+ (R01933, EC 1.2.1.-). Catalysed by 2-oxoglutarate dehydrogenase E2 component (dihydrolipoamide succinyltransferase): odhB.
  Indole <=> L-Tryptophan. L-Serine + Indole <=> L-Tryptophan + H2O (R00674, EC 4.2.1.20). Catalysed by tryptophan synthase alpha chain: trpA.
  Urea-1-carboxylate <=> CO2. Urea-1-carboxylate + H2O <=> 2 CO2 + 2 Ammonia (R00005, EC 3.5.1.54). Catalysed by allophanate hydrolase: atzF (SC192_06880).
  (S)-Malate <=> Fumarate. (S)-Malate <=> Fumarate + H2O (R01082, EC 4.2.1.2). Catalysed by fumarate hydratase, class II: fumC (SC192_11035).
  alpha-D-Glucose 6-phosphate <=> beta-D-Glucose 6-phosphate (R02739, EC 5.3.1.9). Catalysed by glucose-6-phosphate isomerase: pgi (SC192_18060).
  alpha-D-Glucose 6-phosphate <=> beta-D-Fructose 6-phosphate (R02740, EC 5.3.1.9). Catalysed by glucose-6-phosphate isomerase: pgi.
  alpha-D-Glucose 6-phosphate <=> D-Fructose 6-phosphate (R13199, EC 5.3.1.9). Catalysed by glucose-6-phosphate isomerase: pgi.
  D-Glucose 6-phosphate <=> D-Fructose 6-phosphate (R00771, EC 5.3.1.9). Catalysed by glucose-6-phosphate isomerase: pgi.
  Succinate <=> Succinyl-CoA. ATP + Succinate + CoA <=> ADP + Orthophosphate + Succinyl-CoA (R00405, EC 6.2.1.5). Catalysed by succinyl-CoA synthetase alpha subunit: sucD (SC192_03890); succinyl-CoA synthetase beta subunit: sucC (SC192_03885).
  Succinate <=> Fumarate. Quinone + Succinate <=> Hydroquinone + Fumarate (R02164, EC 1.3.5.1). Catalysed by succinate dehydrogenase flavoprotein subunit: sdhA (SC192_03850); succinate dehydrogenase membrane anchor subunit: sdhD (SC192_03845).
  Fe-coproporphyrin III <=> Coproporphyrin III. Fe-coproporphyrin III + 2 H+ <=> Coproporphyrin III + Fe2+ (R11329, EC 4.99.1.9). Catalysed by protoporphyrin/coproporphyrin ferrochelatase: hemH.
  Aminofructose 6-phosphate <=> Iminoerythrose 4-phosphate. Aminofructose 6-phosphate + D-Ribose 5-phosphate <=> Iminoerythrose 4-phosphate + Sedoheptulose 7-phosphate (R06590, EC 2.2.1.1). Catalysed by transketolase: tkt.
  Cadaverine <=> 5-Aminopentanal. Cadaverine + H2O + Oxygen <=> 5-Aminopentanal + Ammonia + Hydrogen peroxide (R06740, EC 1.4.3.21). Catalysed by primary-amine oxidase: tynA.
  IMP <=> 1-(5'-Phosphoribosyl)-5-formamido-4-imidazolecarboxamide. IMP + H2O <=> 1-(5'-Phosphoribosyl)-5-formamido-4-imidazolecarboxamide (R01127, EC 3.5.4.10). Catalysed by phosphoribosylaminoimidazolecarboxamide formyltransferase / IMP cyclohydrolase: purH (SC192_12015).
  Xanthosine 5'-phosphate <=> Xanthine. Xanthosine 5'-phosphate + Diphosphate <=> Xanthine + 5-Phospho-alpha-D-ribose 1-diphosphate (R02142, EC 2.4.2.8). Catalysed by hypoxanthine phosphoribosyltransferase: hpt (SC192_18445).
  Xanthosine 5'-phosphate <=> Xanthosine. Xanthosine 5'-phosphate + H2O <=> Xanthosine + Orthophosphate (R02719, EC 3.1.3.5). Catalysed by 5'/3'-nucleotidase: surE (SC192_05385).
  Sulfate <=> Adenylyl sulfate. ATP + Sulfate <=> Diphosphate + Adenylyl sulfate (R00529, EC 2.7.7.4). Catalysed by sulfate adenylyltransferase subunit 1: cysN (SC192_13455); sulfate adenylyltransferase subunit 2: cysD (SC192_13460).
  L-Asparagine <=> L-Aspartate. ATP + L-Aspartate + L-Glutamine + H2O <=> AMP + Diphosphate + L-Asparagine + L-Glutamate (R00578, EC 6.3.5.4). Catalysed by asparagine synthase (glutamine-hydrolysing): asnB (SC192_04365).
  5-Phosphoribosylamine <=> 5-Phospho-alpha-D-ribose 1-diphosphate. 5-Phosphoribosylamine + Diphosphate + L-Glutamate <=> L-Glutamine + 5-Phospho-alpha-D-ribose 1-diphosphate + H2O (R01072, EC 2.4.2.14). Catalysed by amidophosphoribosyltransferase: purF (SC192_06265).
  (S)-3-Hydroxybutanoyl-CoA <=> Acetoacetyl-CoA. (S)-3-Hydroxybutanoyl-CoA + NAD+ <=> Acetoacetyl-CoA + NADH + H+ (R01975, EC 1.1.1.35). Catalysed by 3-hydroxyacyl-CoA dehydrogenase / enoyl-CoA hydratase / 3-hydroxybutyryl-CoA epimerase / enoyl-CoA isomerase: fadB (SC192_16920).
  N-Acetylornithine <=> N-Acetyl-L-glutamate 5-semialdehyde. N-Acetylornithine + 2-Oxoglutarate <=> N-Acetyl-L-glutamate 5-semialdehyde + L-Glutamate (R02283, EC 2.6.1.11). Catalysed by acetylornithine/N-succinyldiaminopimelate aminotransferase: SC192_10750.
  Long-chain aldehyde <=> Long-chain acyl-CoA. Long-chain aldehyde + CoA + NADP+ <=> Long-chain acyl-CoA + NADPH + H+ (R02620, EC 1.2.1.-). Catalysed by fatty acyl-CoA reductase: SC192_01355.
  (S)-3-Hydroxybutanoyl-CoA <=> Crotonoyl-CoA. (S)-3-Hydroxybutanoyl-CoA <=> Crotonoyl-CoA + H2O (R03026, EC 4.2.1.17). Catalysed by 3-hydroxyacyl-CoA dehydrogenase / enoyl-CoA hydratase / 3-hydroxybutyryl-CoA epimerase / enoyl-CoA isomerase: fadB.
  5'-Phosphoribosylglycinamide <=> 5'-Phosphoribosyl-N-formylglycinamide. 10-Formyltetrahydrofolate + 5'-Phosphoribosylglycinamide <=> Tetrahydrofolate + 5'-Phosphoribosyl-N-formylglycinamide (R04325, EC 2.1.2.2). Catalysed by phosphoribosylglycinamide formyltransferase 1: purN (SC192_04625).
  5'-Phosphoribosyl-N-formylglycinamide <=> 2-(Formamido)-N1-(5'-phosphoribosyl)acetamidine. ATP + 5'-Phosphoribosyl-N-formylglycinamide + L-Glutamine + H2O <=> ADP + Orthophosphate + 2-(Formamido)-N1-(5'-phosphoribosyl)acetamidine + L-Glutamate (R04463, EC 6.3.5.3). Catalysed by phosphoribosylformylglycinamidine synthase: purL (SC192_04740).
  2-(Formamido)-N1-(5'-phosphoribosyl)acetamidine <=> Aminoimidazole ribotide. ATP + 2-(Formamido)-N1-(5'-phosphoribosyl)acetamidine <=> ADP + Orthophosphate + Aminoimidazole ribotide (R04208, EC 6.3.3.1). Catalysed by phosphoribosylformylglycinamidine cyclo-ligase: purM (SC192_04630).
  Aminoimidazole ribotide <=> 5-Carboxyamino-1-(5-phospho-D-ribosyl)imidazole. ATP + Aminoimidazole ribotide + HCO3- <=> ADP + Orthophosphate + 5-Carboxyamino-1-(5-phospho-D-ribosyl)imidazole (R07404, EC 6.3.4.18). Catalysed by 5-(carboxyamino)imidazole ribonucleotide synthase: SC192_18400.
  1-(5-Phospho-D-ribosyl)-5-amino-4-imidazolecarboxylate <=> 1-(5'-Phosphoribosyl)-5-amino-4-(N-succinocarboxamide)-imidazole. ATP + 1-(5-Phospho-D-ribosyl)-5-amino-4-imidazolecarboxylate + L-Aspartate <=> ADP + Orthophosphate + 1-(5'-Phosphoribosyl)-5-amino-4-(N-succinocarboxamide)-imidazole (R04591, EC 6.3.2.6). Catalysed by phosphoribosylaminoimidazole-succinocarboxamide synthase: SC192_00295.
  1-(5'-Phosphoribosyl)-5-amino-4-(N-succinocarboxamide)-imidazole <=> 1-(5'-Phosphoribosyl)-5-amino-4-imidazolecarboxamide. 1-(5'-Phosphoribosyl)-5-amino-4-(N-succinocarboxamide)-imidazole <=> Fumarate + 1-(5'-Phosphoribosyl)-5-amino-4-imidazolecarboxamide (R04559, EC 4.3.2.2). Catalysed by adenylosuccinate lyase: purB (SC192_05345).
  1-(5'-Phosphoribosyl)-5-amino-4-imidazolecarboxamide <=> 1-(5'-Phosphoribosyl)-5-formamido-4-imidazolecarboxamide. 10-Formyltetrahydrofolate + 1-(5'-Phosphoribosyl)-5-amino-4-imidazolecarboxamide <=> Tetrahydrofolate + 1-(5'-Phosphoribosyl)-5-formamido-4-imidazolecarboxamide (R04560, EC 2.1.2.3). Catalysed by phosphoribosylaminoimidazolecarboxamide formyltransferase / IMP cyclohydrolase: purH.
  (2S,3S)-3-Hydroxy-2-methylbutanoyl-CoA <=> 2-Methylacetoacetyl-CoA. (2S,3S)-3-Hydroxy-2-methylbutanoyl-CoA + NAD+ <=> 2-Methylacetoacetyl-CoA + NADH + H+ (R04203, EC 1.1.1.35). Catalysed by 3-hydroxyacyl-CoA dehydrogenase / enoyl-CoA hydratase / 3-hydroxybutyryl-CoA epimerase / enoyl-CoA isomerase: fadB.
  (2S,3S)-3-Hydroxy-2-methylbutanoyl-CoA <=> 2-Methylbut-2-enoyl-CoA. (2S,3S)-3-Hydroxy-2-methylbutanoyl-CoA <=> 2-Methylbut-2-enoyl-CoA + H2O (R04204, EC 4.2.1.17). Catalysed by 3-hydroxyacyl-CoA dehydrogenase / enoyl-CoA hydratase / 3-hydroxybutyryl-CoA epimerase / enoyl-CoA isomerase: fadB.
  2-Octaprenyl-3-methyl-5-hydroxy-6-methoxy-1,4-benzoquinone <=> Ubiquinone-8. 2-Octaprenyl-3-methyl-5-hydroxy-6-methoxy-1,4-benzoquinone + S-Adenosyl-L-methionine <=> Ubiquinone-8 + S-Adenosyl-L-homocysteine (R05614, EC 2.1.1.64). Catalysed by 2-polyprenyl-6-hydroxyphenyl methylase / 3-demethylubiquinone-9 3-methyltransferase: ubiG.
  UDP-glucose <=> D-Glucose 1-phosphate. UTP + D-Glucose 1-phosphate <=> Diphosphate + UDP-glucose (R00289, EC 2.7.7.9). Catalysed by UTP--glucose-1-phosphate uridylyltransferase: galU (SC192_18070).
  alpha,alpha'-Trehalose 6-phosphate <=> alpha,alpha-Trehalose. alpha,alpha'-Trehalose 6-phosphate + H2O <=> alpha,alpha-Trehalose + Orthophosphate (R02778, EC 3.1.3.12). Catalysed by trehalose 6-phosphate phosphatase: otsB (SC192_14520).

[Modules complete in this genome]
  Cysteine biosynthesis, serine => cysteine (M00021)
  Shikimate pathway, phosphoenolpyruvate + erythrose-4P => chorismate (M00022)
  Tryptophan biosynthesis, chorismate => tryptophan (M00023)
  Phenylalanine biosynthesis, chorismate => phenylpyruvate => phenylalanine (M00024)
  Histidine biosynthesis, PRPP => histidine (M00026)
  Glyoxylate cycle (M00012)
  Heme biosynthesis, plants and bacteria, glutamate => heme (M00121)
  Leucine biosynthesis, 2-oxoisovalerate => 2-oxoisocaproate (M00432)
